Riboflavin metabolism in Yarrowia lipolytica
Subsystem of v4.1.2 (Halion1/dFBA-Y.lipo), a genome-scale metabolic model of Yarrowia lipolytica. It holds 12 reactions and 9 genes.

1. 3,4-dihydroxy-2-butanone-4-phosphate synthase (y000038), EC 4.1.99.12
   D-ribulose 5-phosphate => 2-hydroxy-3-oxobutyl phosphate + formate + H+  (cytoplasm)
   Genes: YALI0B08965g
   Evidence: PMID 12595523
   KEGG R07281
   Note: Reaction included due to orthology and bidirectional BLAST with S. cerevisiae gene, added by getModelFromHomology

2. riboflavin synthase (y000967), EC 2.5.1.78
   2-hydroxy-3-oxobutyl phosphate + 5-amino-6-(D-ribitylamino)uracil => 6,7-dimethyl-8-(1-D-ribityl)lumazine + 2 H2O + phosphate  (cytoplasm)
   Genes: YALI0A12045g
   KEGG R04457
   Note: Reaction included due to orthology with S. cerevisiae gene, added by getModelFromHomology

3. riboflavin synthase (y000968), EC 2.5.1.9
   2 6,7-dimethyl-8-(1-D-ribityl)lumazine => 5-amino-6-(D-ribitylamino)uracil + riboflavin  (cytoplasm)
   Genes: YALI0C01111g
   KEGG R00066
   Note: Reaction included due to orthology and bidirectional BLAST with S. cerevisiae gene, added by getModelFromHomology

4. riboflavin kinase (y000965), EC 2.7.1.26
   ATP + riboflavin => ADP + FMN + H+  (cytoplasm)
   Genes: YALI0B01826g
   KEGG R00549
   Note: Reaction included due to orthology with S. cerevisiae gene, added by getModelFromHomology

5. FMN adenylyltransferase (y000440), EC 2.7.7.2
   ATP + FMN + H+ => diphosphate + FAD  (cytoplasm)
   Genes: YALI0D25564g
   KEGG R00161
   Note: Reaction included due to orthology with S. cerevisiae gene, added by getModelFromHomology

6. acid phosphatase (secreted) (y000116), EC 3.1.3.2
   H2O + FMN => phosphate + riboflavin  (extracellular)
   Genes: YALI0C06930g
   Evidence: PMID 13405892
   KEGG R00548
   Note: Reaction curated in iYali4.0

7. GTP cyclohydrolase II (y000525), EC 3.5.4.25
   GTP + 3 H2O => 2,5-diamino-4-hydroxy-6-(5-phosphoribosylamino)pyrimidine + diphosphate + formate + 2 H+  (cytoplasm)
   Genes: YALI0E02288g
   KEGG R00425
   Note: Reaction included due to orthology and bidirectional BLAST with S. cerevisiae gene, added by getModelFromHomology

8. 2,5-diamino-6-ribosylamino-4(3H)-pyrimidinone 5'-phosphate reductase (NADPH) (y000015), EC 1.1.1.302
   2,5-diamino-4-hydroxy-6-(5-phosphoribosylamino)pyrimidine + H+ + NADPH => 2,5-diamino-6-(5-phosphono)ribitylamino-4(3H)-pyrimidinone + NADP(+)  (cytoplasm)
   Genes: YALI0D06501g
   Evidence: PMID 9068650
   KEGG R09376
   Note: Reaction included due to orthology and bidirectional BLAST with S. cerevisiae gene, added by getModelFromHomology

9. 2,5-diamino-6-ribitylamino-4(3H)-pyrimidinone 5'-phosphate deaminase (y000014), EC 3.5.4.26, 5.4.99.28
   2,5-diamino-6-(5-phosphono)ribitylamino-4(3H)-pyrimidinone + H+ + H2O => 5-amino-6-(5-phosphoribitylamino)uracil + ammonium  (cytoplasm)
   Genes: YALI0F12199g
   Evidence: PMID 9068650
   Note: Reaction included due to orthology and bidirectional BLAST with S. cerevisiae gene, added by getModelFromHomology

10. riboflavin kinase (y000966), EC 2.7.1.26
   ATP + riboflavin => ADP + FMN + H+  (mitochondrion)
   Genes: YALI0B01826g
   KEGG R00549
   Note: Reaction included due to orthology with S. cerevisiae gene, added by getModelFromHomology

11. thiamin diphosphatase (y001032), EC 3.1.3.2
   2 H2O + TDP => H+ + 2 phosphate + thiamine  (extracellular)
   Genes: YALI0C06930g
   Note: Reaction curated in iYali4.0

12. thiamin phosphatase (y001033), EC 3.1.3.2
   H2O + TMP => phosphate + thiamine  (extracellular)
   Genes: YALI0C06930g
   KEGG R02135
   Note: Reaction curated in iYali4.0